One subsystem of allOutput (diCenzo-GC/S_meliloti_pSymA_swapping), a genome-scale metabolic model of an organism or community that the file does not name: 18 reactions and 8 genes.
The model file names no subsystems; reactions are grouped by the subsystem or pathway that their identifiers have in BiGG, VMH, KEGG or MetaCyc, so a group may be only a fragment of its pathway.

1. sedoheptulose 7-phosphate isomerase, EC 5.3.1.28
   Sedoheptulose7-phosphate -> D-Glycero-D-manno-heptose7-phosphate  (cytosol)
   Genes: unknown gene

2. D-glycero-D-manno-heptose 7-phosphate kinase, EC 2.7.1.167
   ATP + D-Glycero-D-manno-heptose7-phosphate -> ADP + D-Glycero-D-manno-heptose1-7-bisphosphate  (cytosol)
   Genes: unknown gene

3. D-glycero-D-manno-heptose 1,7-bisphosphate phosphatase, EC 3.1.3.82
   H2O + D-Glycero-D-manno-heptose1-7-bisphosphate -> H+ + Phosphate + D-Glycero-D-manno-heptose1-phosphate  (cytosol)
   Genes: unknown gene

4. D-glycero-D-manno-hepose 1-phosphate adenyltransferase, EC 2.7.7.70
   ATP + D-Glycero-D-manno-heptose1-phosphate -> PPi + ADP-D-glycero-D-manno-heptose  (cytosol)
   Genes: unknown gene

5. ADP-D-glycero-D-manno-heptose 6-epimerase, EC 5.1.3.20
   ADP-D-glycero-D-manno-heptose -> ADP-L-glycero-D-manno-heptose  (cytosol)
   Genes: unknown gene

6. 2-Dehydro-3-deoxy-D-octonate-8-phosphate, EC 2.5.1.55, 4.1.2.16
   H2O + Phosphoenolpyruvate + D-Arabinose5-phosphate -> H+ + Phosphate + 3-Deoxy-D-manno-octulosonate8-phosphate  (cytosol)
   Genes: Annotated_BL225C.CDS.8211

7. 3-Deoxy-D-manno-octulosonate-8-phosphate 8-phosphohydrolase, EC 3.1.3.45
   H2O + 3-Deoxy-D-manno-octulosonate8-phosphate -> H+ + Phosphate + KDO  (cytosol)
   Genes: unknown gene

8. CTP:3-deoxy-D-manno-octulosonate cytidylyltransferase, EC 2.7.7.38
   KDO + CTP -> PPi + CMP-KDO  (cytosol)
   Genes: Annotated_BL225C.CDS.10464

9. 3-deoxy-D-manno-octulosonic acid transferase, EC 2.4.99.12
   CMP-KDO + Lipid IV(A) -> CMP + KDO-lipid IV(A)  (cytosol)
   Genes: unknown gene

10. 3-deoxy-D-manno-octulosonic acid transferase, EC 2.4.99.13
   CMP-KDO + KDO-lipid IV(A) -> CMP + kdo2-lipid iva  (cytosol)
   Genes: unknown gene

11. Endotoxin Synthesis (lauroyl transferase), EC 2.3.1.-, 2.3.1.241
   kdo2-lipid iva + Dodecanoyl-ACP -> Lauroyl-KDO2-lipid IV(A) + ACP  (cytosol)
   Genes: Annotated_BL225C.CDS.8882

12. Endotoxin Synthesis (myristoyl transferase), EC 2.3.1.-
   Lauroyl-KDO2-lipid IV(A) + Myristoyl-ACP -> ACP + kdo2-lipid a  (cytosol)
   Genes: unknown gene

13. 3 Hydroxytetradecanoly acyl carrier protein UDP N acetyl, EC 2.3.1.129
   HMA + UDP-N-acetylglucosamine -> ACP + UDP-3-O-(beta-hydroxymyristoyl)-N-acetylglucosamine  (cytosol)
   Genes: Annotated_BL225C.CDS.8277

14. UDP-3-O-acetylglucosamine deacetylase, EC 3.5.1.108
   H2O + UDP-3-O-(beta-hydroxymyristoyl)-N-acetylglucosamine <-> Acetate + UDP-3-O-(beta-hydroxymyristoyl)-D-glucosamine  (cytosol)
   Genes: Annotated_BL225C.CDS.9121

15. UDP-3-O-(3-hydroxymyristoyl)glucosamine acyltransferase, EC 2.3.1.191
   HMA + UDP-3-O-(beta-hydroxymyristoyl)-D-glucosamine -> H+ + UDP-2,3-bis(3-hydroxytetradecanoyl)glucosamine + ACP  (cytosol)
   Genes: Annotated_BL225C.CDS.8275

16. UDP-2,3-bis(3-hydroxytetradecanoyl)glucosamine diphosphatase, EC 3.6.1.54
   H2O + UDP-2,3-bis(3-hydroxytetradecanoyl)glucosamine -> UMP + Lipid X  (cytosol)
   Genes: unknown gene

17. UDP-2,3-bis(3-hydroxytetradecanoyl)-beta-D-glucosamine:2,3-bis-(3-, EC 2.4.1.182
   UDP-2,3-bis(3-hydroxytetradecanoyl)glucosamine + Lipid X <-> UDP + Lipid A disaccharide  (cytosol)
   Genes: Annotated_BL225C.CDS.8279

18. ATP:2,3,2',3'-tetrakis(3-hydroxytetradecanoyl)-D-glucosaminyl-beta-, EC 2.7.1.130
   ATP + Lipid A disaccharide <-> ADP + Lipid IV(A)  (cytosol)
   Genes: Annotated_BL225C.CDS.7569

Subsystem: Lipopolysaccharide biosynthesis